One subsystem of Path2Models BMID000000142817, a genome-scale metabolic model of Helicobacter pylori Rif2: 3 reactions and 4 genes.
The model assigns no subsystems; reactions are grouped by the KEGG pathway of their KEGG reaction, so a group may be only a fragment of its pathway. Arrows are two-way because the pipeline did not curate directions.

- CoA + acetoacetyl-CoA(4-) ⇌ 2 acetyl-CoA(4-) in the intracellular. Acetyl-CoA:acetyl-CoA C-acetyltransferase (EC 2.3.1.16, 2.3.1.9), encoded by C730_03560. KEGG R00238.
- 2 H(+) + 2 hydrogen peroxide + 2 superoxide + Cinnavalininate ⇌ 2 3-hydroxyanthranilate + 4 dioxygen in the intracellular. R02670 (EC 1.11.1.21, 1.11.1.6), encoded by C730_02495 or C730_04490. KEGG R02670.
- H2O + indole-3-acetamide ⇌ NH4(+) + indole-3-acetate in the intracellular. Indole-3-acetamide amidohydrolase (EC 3.5.1.4), encoded by C730_01485. KEGG R03096.

Subsystem: Tryptophan metabolism